Exchange and demand reactions in Acetohalobium arabaticum DSM 5501
Subsystem of KBase model GCF_000144695.1, a genome-scale metabolic model of Acetohalobium arabaticum DSM 5501. It holds 68 reactions.

Boundary reactions, extracellular space, leaves the system: CO2; Gly-Gln; Butyro-betaine; Vitamin B12r; L-Arginine; Gly-Tyr; Butyrate; Gly-Phe; ARSENOBETAINE; Ornithine; ala-L-asp-L; BET; Gly-Cys; ala-L-glu-L; Gly-Leu; D-Methionine; Hg2+; gly-glu-L; PAN; met-L-ala-L; L-Lactate; HYXN; L-methionine R-oxide; Ala-His; Uracil; L-Tryptophan; Acetoacetate; Gly-Met; Choline; Cys-Gly; ala-L-Thr-L; crotonobetaine; L-Glutamine; Ala-Gln; Cd2+; Cbl; L-alanylglycine; Ala-Leu; gly-pro-L; L-Methionine S-oxide; BIOT; gly-asp-L; gly-asn-L; Vitamin B12; Pb; L-Methionine; L-Proline.
Boundary reactions, extracellular space, both ways: Fe2+; Co2+; Zn2+; Mg; Mn2+; Cl-; fe3; D-Glucose; NH3; Na+; Phosphate; Ca2+; K+; O2; H+; H2O; Cu2+; Sulfate.
Boundary reactions, cytosol, leaves the system: glycogen(n-1); S-Adenosyl-4-methylthio-2-oxobutanoate; Biomass.